One subsystem of 76857.9 (emmamglass/PATHGENN), a genome-scale metabolic model of Fusobacterium polymorphum: 7 reactions and 7 genes.
The model file names no subsystems; reactions are grouped by the subsystem or pathway that their identifiers have in BiGG, VMH, KEGG or MetaCyc, so a group may be only a fragment of its pathway.
The model names genes by KEGG entries, such as fhw:RN87_00375. These are probably homologs, not this organism's own genes.

1. D-2,6-Diaminohexanoic acid 5,6-aminomutase, EC 5.4.3.4
   D-Lysine <=> 2,5-Diaminohexanoate  (cytosol)
   Genes: fhw:RN87_00375 or fhw:RN87_00380

2. L-Lysine 2,3-aminomutase, EC 5.4.3.2
   L-Lysine <=> L-beta-Lysine  (cytosol)
   Genes: fpei:C4N17_12370

3. (3S)-3,6-Diaminohexanoate 5,6-aminomutase, EC 5.4.3.3
   L-beta-Lysine <=> (3S,5S)-3,5-Diaminocaproate  (cytosol)
   Genes: fhw:RN87_00375 or fhw:RN87_00380

4. L-erythro-3,5-diaminohexanoate:NAD+ oxidoreductase (deaminating), EC 1.4.1.11
   H2O + NAD + (3S,5S)-3,5-Diaminocaproate <=> (S)-5-Amino-3-oxohexanoate + NADH + NH3 + H+  (cytosol)
   Genes: fnt:HMPREF0405_01363

5. rxn40325_c
   Acetyl-CoA + (S)-5-Amino-3-oxohexanoate => Acetoacetate + L-3-Aminobutyryl-CoA  (cytosol)

6. Butanoyl-CoA:acetoacetate CoA-transferase, EC 2.8.3.9
   Acetoacetate + Butyryl-CoA <=> Butyrate + Acetoacetyl-CoA  (cytosol)
   Genes: fpd:CTM68_06775 or fne:FSDG_01985

7. L-3-Aminobutyryl-CoA ammonia-lyase, EC 4.3.1.14
   L-3-Aminobutyryl-CoA => NH3 + Crotonyl-CoA  (cytosol)
   Genes: fnc:HMPREF0946_01617

Subsystem: Lysine degradation